Gut microbiome atlas model msp_0060: Lysine biosynthesis
Organism: Lachnospiraceae bacterium CIM:MAG 844 / Firmicutes bacterium CAG:95 (metagenomic species pangenome msp_0060)
15 reactions.
The model file names no subsystems; reactions are grouped by the subsystem or pathway that their identifiers have in BiGG, VMH, KEGG or MetaCyc, so a group may be only a fragment of its pathway.

reaction | equation | compartment | EC | gene rule | PMID
2-Hydroxybutane-1,2,4-tricarboxylate 2-oxoglutarate-lyase | H2O + Acetyl-CoA + 2-Oxoglutarate → CoA + H+ + Homocitrate | cytosol | 2.3.3.14, 4.1.3.21 | - | -
L-2-Aminoadipate:2-oxoglutarate aminotransferase | 2-Oxoglutarate + L-2-Aminoadipate ⇌ L-Glutamate + 2-Oxoadipate | cytosol | 2.6.1.39 | - | -
Acetyl-L,L-diaminopimelate aminotransferase | 2-Oxoglutarate + N-acetyl-LL-2,6-diaminopimelate ⇌ L-Glutamate + L-2-Acetamido-6-oxopimelate | cytosol | 2.6.1.- | - | -
N-Succinyl-L-2,6-diaminoheptanedioate:2-ocoglytarate | 2-Oxoglutarate + N-Succinyl-L-2,6-diaminopimelate ⇌ L-Glutamate + N-Succinyl-L-2-amino-6-oxopimelate | cytosol | 2.6.1.17 | - | -
Acetyl-CoA:L-2,3,4,5-tetrahydrodipicolinate N2-acetyltransferase | H2O + Acetyl-CoA + tetrahydrodipicolinate ⇌ CoA + L-2-Acetamido-6-oxopimelate | cytosol | 2.3.1.89 | - | -
N6-Acetyl-LL-2,6-diaminoheptanedioate amidohydrolase | H2O + N-acetyl-LL-2,6-diaminopimelate → Acetate + LL-2,6-Diaminopimelate | cytosol | 3.5.1.47 | - | -
N-Succinyl-LL-2,6-diaminoheptanedioate amidohydrolase | H2O + N-Succinyl-L-2,6-diaminopimelate ⇌ Succinate + LL-2,6-Diaminopimelate | cytosol | 3.5.1.18 | - | -
LL-2,6-Diaminoheptanedioate 2-epimerase | LL-2,6-Diaminopimelate ⇌ meso-2,6-Diaminopimelate | cytosol | 5.1.1.7 | - | -
meso-2,6-Diaminoheptanedioate carboxy-lyase | H+ + meso-2,6-Diaminopimelate → CO2 + L-Lysine | cytosol | 4.1.1.20 | - | -
meso-2,6-diaminoheptanedioate:NADP+ oxidoreductase (deaminating) | H2O + NADP + meso-2,6-Diaminopimelate ⇌ NADPH + NH3 + H+ + L-2-Amino-6-oxopimelate | cytosol | 1.4.1.16 | - | -
UDP-N-acetylmuramoyl-L-alanyl-D-glutamate:meso-2,6- | ATP + meso-2,6-Diaminopimelate + UDP-N-acetylmuramoyl-L-alanyl-D-glutamate → ADP + Phosphate + H+ + UDP-N-acetylmuramoyl-L-alanyl-D-gamma-glutamyl-meso-2-6-diaminopimelate | cytosol | 6.3.2.13 | - | -
UDP-N-acetylmuramoyl-L-alanyl-D-glutamyl-meso-2,6- | ATP + Ala-Ala + UDP-N-acetylmuramoyl-L-alanyl-D-gamma-glutamyl-meso-2-6-diaminopimelate → ADP + Phosphate + H+ + UDP-N-acetylmuramoyl-L-alanyl-D-glutamyl-6-carboxy-L-lysyl-D-alanyl- D-alanine | cytosol | 6.3.2.10, 6.3.2.15 | - | -
LL-2,6-diaminoheptanedioate:2-oxoglutarate aminotransferase | 2-Oxoglutarate + LL-2,6-Diaminopimelate → H2O + L-Glutamate + H+ + tetrahydrodipicolinate | cytosol | 2.6.1.83 | - | -
2,3,4,5-Tetrahydrodipicolinate:NAD+ oxidoreductase | NAD + tetrahydrodipicolinate ⇌ NADH + H+ + Dihydrodipicolinate | cytosol | 1.3.1.26 | - | -
2,3,4,5-Tetrahydrodipicolinate:NADP+ oxidoreductase | NADP + tetrahydrodipicolinate ⇌ NADPH + H+ + Dihydrodipicolinate | cytosol | 1.3.1.26 | - | -